Exchange and demand reactions in [Clostridium] leptum (metagenomic species pangenome msp_0340)
Subsystem of Gut microbiome atlas model msp_0340, a genome-scale metabolic model of [Clostridium] leptum (metagenomic species pangenome msp_0340). It holds 142 reactions.

Boundary reactions, boundary, both ways: Cl-; Cu2+; Mg; Ca2+; H2O; H2; Fe2+; fe3; L-Alanine; L-Arginine; L-Asparagine; L-Aspartate; L-Cysteine; L-Glutamate; L-Glutamine; L-Histidine; L-Isoleucine; L-Leucine; L-Lysine; L-Methionine; L-Phenylalanine; L-Threonine; L-Tryptophan; L-Tyrosine; L-Valine; Glycine; L-Proline; Mn2+; Co2+; Folate; H+; Zn2+; L-Serine.

Boundary reactions, boundary, closed by default: Sulfate; Nitrite; O2; D-Glucose; H2S; Amylotriose; BIOT; Cytidine; Cytosine; D-Alanine; Deoxyguanosine; Deoxyinosine; Deoxyuridine; D-Serine; GLUM; Glycerol; GSH; Guanine; Homocysteine; L-Inositol; Ornithine; PPi; XAN; 5'-Deoxyadenosine; BET; Calomide; Cbl; Citrate; Cys-Gly; Dulcose; Glycolaldehyde; Maltohexaose; Methanol; N-Acetyl-D-glucosamine; PM; Putrescine; Sorbitol; Spermidine; Taurine; Thiamin; TRHL; Oxidized glutathione; Adenine; Nicotinamide; D-Glutamate; N-Acetyl-D-mannosamine; Siroheme; Menaquinone 7; 2-Demethylmenaquinone 8; Menaquinone 8; Ubiquinone-8; ABEE; Neu5Ac; indol; Nicotinamide ribonucleotide; 1,2-Diacyl-sn-glycerol dioctadecanoyl; Cholesterol; L-Fucose; Arabinan; Amylose; Melitose; H2O2; Sulfite.

Boundary reactions, boundary, leaves the system: NH3; Biomass; Butyrate; D-Lactate; Ethanol; Formate; L-Lactate; Propionate; CO2; Acetate; Succinate; Acetaldehyde; Choline; Acetoacetate; Formaldehyde; Fumarate; Isovaleric acid.

Boundary reactions, boundary, enters the system: Phosphate; Adenosine; AMP; Deoxyadenosine; Deoxycytidine; D-Ribose; Heme; HYXN; Inosine; LACT; L-Arabinose; Maltose; Niacin; Pyridoxal; Riboflavin; Sucrose; Thymidine; Thyminose; Uracil; Uridine; D-Arabinose; PAN; D-Fructose; D-Mannose; L-Rhamnose; beta D-Galactose; Starch; Melibiose; N2.